Lactobacillus plantarum strain MPL16 (Tjmoutinho/Lactobacillus): Amino sugar and nucleotide sugar metabolism
Organism: Lactiplantibacillus plantarum
13 reactions and 13 genes.
The model file names no subsystems; reactions are grouped by the subsystem or pathway that their identifiers have in BiGG, VMH, KEGG or MetaCyc, so a group may be only a fragment of its pathway.

- CDPparatose ⇌ CDPtyvelose in the cytosol. CDP-3,6-dideoxy-D-glucose 2-epimerase (EC 5.1.3.10), encoded by 1590_._267_._peg_._1330.
- H2O + N-Acetyl-D-glucosamine 6-phosphate ⇌ Acetate + D-Glucosamine phosphate in the cytosol. N-Acetyl-D-glucosamine-6-phosphate amidohydrolase (EC 3.5.1.25), encoded by 1590_._267_._peg_._1508.
- H2O + D-Glucosamine phosphate → NH3 + D-fructose-6-phosphate in the cytosol. D-glucosamine-6-phosphate aminohydrolase (ketol isomerizing) (EC 3.5.99.6), encoded by 1590_._267_._peg_._855.
- D-Glucosamine1-phosphate ⇌ D-Glucosamine phosphate in the cytosol. D-Glucosamine 1-phosphate 1,6-phosphomutase (EC 5.4.2.10), encoded by 1590_._267_._peg_._424.
- NADP + UDP-MurNAc ⇌ NADPH + H+ + UDP-N-acetylglucosamine enolpyruvate in the cytosol. UDP-N-acetylmuramate:NADP+ oxidoreductase (EC 1.1.1.158, 1.3.1.98), encoded by 1590_._267_._peg_._418.
- UDP-N-acetylglucosamine + Phosphoenolpyruvate ⇌ Phosphate + UDP-N-acetylglucosamine enolpyruvate in the cytosol. Phosphoenolpyruvate:UDP-N-acetyl-D-glucosamine 1-carboxyvinyl-transferase (EC 2.5.1.7), encoded by 1590_._267_._peg_._1982 or 1590_._267_._peg_._3203.
- Acetyl-CoA + D-Glucosamine1-phosphate → CoA + H+ + N-Acetyl-D-glucosamine1-phosphate in the cytosol. Acetyl-CoA:D-glucosamine-1-phosphate N-acetyltransferase (EC 2.3.1.157), encoded by 1590_._267_._peg_._465 and 1590_._267_._peg_._465.
- UTP + N-Acetyl-D-glucosamine1-phosphate ⇌ PPi + UDP-N-acetylglucosamine in the cytosol. UTP:N-acetyl-alpha-D-glucosamine-1-phosphate uridylyltransferase (EC 2.7.7.23), encoded by (1590_._267_._peg_._465 and 1590_._267_._peg_._465) or 1590_._267_._peg_._1261.
- H2O + UDP-N-acetylglucosamine → UDP + N-Acetyl-D-mannosamine in the cytosol. UDP-N-acetyl-D-glucosamine 2-epimerase (EC 3.2.1.183, 5.1.3.14), encoded by 1590_._267_._peg_._1330.
- ATP + N-Acetyl-D-mannosamine ⇌ ADP + H+ + N-Acetylmannosamine 6-phosphate in the cytosol. ATP:N-acyl-D-mannosamine 6-phosphotransferase (EC 2.7.1.60), encoded by 1590_._267_._peg_._1070.
- UDP-N-acetylglucosamine ⇌ UDP-N-acetyl-D-galactosamine in the cytosol. UDP-N-acetyl-D-glucosamine 4-epimerase (EC 5.1.3.2, 5.1.3.7), encoded by 1590_._267_._peg_._2412 or 1590_._267_._peg_._2661.
- UDP-N-acetylglucosamine ⇌ UDP-N-acetyl-D-mannosamine in the cytosol. UDP-N-acetyl-D-glucosamine 2-epimerase (EC 5.1.3.14), encoded by 1590_._267_._peg_._1330.
- ATP + D-Galacturonate ⇌ ADP + H+ + D-Galacturonate 1-phosphate in the cytosol. ATP:D-galacturonate 1-phosphotransferase (EC 2.7.1.44), encoded by 1590_._267_._peg_._2827.